SRR9205543.asm1 (Gibbons-Lab/2021_microbiome_course_data): Iron uptake and metabolism
Organism: an organism or community that the file does not name
8 reactions and 2 genes.
The model file names no subsystems; reactions are grouped by the subsystem or pathway that their identifiers have in BiGG, VMH, KEGG or MetaCyc, so a group may be only a fragment of its pathway.

1. Carboxymycobactin secretion  to periplasm
   Carboxymycobactin T (R=8 carbon, final carbon is carboxyl group) [cytosol] + H+ [periplasm] -> Carboxymycobactin T (R=8 carbon, final carbon is carboxyl group) [periplasm] + H+ [cytosol]

2. Carboxymycobactin secretion  to extracellular
   Carboxymycobactin T (R=8 carbon, final carbon is carboxyl group) [periplasm] + H+ [periplasm] -> Carboxymycobactin T (R=8 carbon, final carbon is carboxyl group) [extracellular space] + H+ [cytosol]

3. Iron transport from ferric dicitrate via ABC system  periplasm
   ATP [cytosol] + Fe(III)dicitrate [periplasm] + H2O [cytosol] -> ADP [cytosol] + Fe(III)dicitrate [cytosol] + H+ [cytosol] + Phosphate [cytosol]
   Genes: k141_11_105

4. Ferric dicitrate chelation
   2 Citrate + Iron (Fe3+) <-> Fe(III)dicitrate  (cytosol)
   Genes: none (spontaneous)

5. Ferrypioverdine  Pputida specific  Ton dependent transport
   Ferrypyoverdine P putida KT2440 specific [extracellular space] + H+ [periplasm] -> Ferrypyoverdine P putida KT2440 specific [periplasm] + H+ [cytosol]

6. Ferrypyoverdine  dissociation reduction  Pputida specific
   2 Ferrypyoverdine P putida KT2440 specific + Reduced pyrroloquinoline-quinone <-> 2 Fe2+ + 2 H+ + Pyrroloquinoline-quinone + 2 Pyoverdine P putida specific  (periplasm)

7. Pyoverdine export system
   ATP [cytosol] + H2O [cytosol] + Pyoverdine P putida specific [periplasm] -> ADP [cytosol] + H+ [cytosol] + Phosphate [cytosol] + Pyoverdine P putida specific [extracellular space]
   Genes: k141_75_8

8. Ferripyoverdine complex formation  P putida KT2440 specific
   Iron (Fe3+) + Pyoverdine P putida specific <-> Ferrypyoverdine P putida KT2440 specific  (extracellular space)
   Genes: none (spontaneous)

Genes: k141_11_105, k141_75_8